One subsystem of AGORA2 Escherichia coli O104 H4 str ON2011, a genome-scale metabolic model of Escherichia coli O104 H4 str ON2011, version 2.01: 13 reactions and 11 genes.

1. ATP:Pantothenate 4-Phosphotransferase, EC 2.7.1.33
   ATP + pantetheine <=> ADP + H+ + Pantetheine 4-phosphate  (cytosol)
   Genes: 1136218.3.4898_7.peg

2. Phosphopantetheine Adenylyltransferase (Ec 2.7.7.3)
   ATP + H+ + Pantetheine 4-phosphate => Dephospho-CoA + Diphosphate  (cytosol)
   Genes: 1136218.3.4510_15.peg

3. Dephospho Coenzyme A Kinase, EC 2.7.1.24
   ATP + Dephospho-CoA => ADP + CoA + H+  (cytosol)
   Genes: 1136218.3.3331_12.peg

4. 2 dehydropantoate formaldehyde lyase 3 methyl 2 oxobutanoate forming
   2-Dehydropantoate <=> 3-methyl-2-oxobutanoate + formaldehyde  (cytosol)
   Genes: O79_RS0124430

5. 3-methyl-2-oxobutanoate hydroxymethyltransferase, EC 2.1.2.11
   3-methyl-2-oxobutanoate + H2O + 5,10-Methylenetetrahydrofolate => 2-Dehydropantoate + 5,6,7,8-Tetrahydrofolate  (cytosol)
   Genes: 1136218.3.3300.peg

6. 2-dehydropantoate 2-reductase, EC 1.1.1.169
   2-Dehydropantoate + H+ + NADPH => NADP+ + (R)-Pantoate  (cytosol)
   Genes: 1136218.3.2985.peg

7. pantothenate synthase, EC 6.3.2.1
   beta-alanine + ATP + (R)-Pantoate => AMP + H+ + (R)-Pantothenate + Diphosphate  (cytosol)
   Genes: 1136218.3.3301.peg

8. Pantothenate Kinase, EC 2.7.1.33
   ATP + (R)-Pantothenate => D-4-Phosphopantothenate + ADP + H+  (cytosol)
   Genes: 1136218.3.4898_7.peg

9. Phosphopantothenate-Cysteine Ligase, EC 6.3.2.-, 6.3.2.5
   D-4-Phosphopantothenate + ATP + L-cysteine => N-((R)-4-Phosphopantothenoyl)-L-cysteine + AMP + H+ + Diphosphate  (cytosol)
   Genes: O79_RS0122335

10. Phosphopantothenoylcysteine Decarboxylase, EC 4.1.1.36
   N-((R)-4-Phosphopantothenoyl)-L-cysteine + H+ => CO2 + Pantetheine 4-phosphate  (cytosol)
   Genes: 1136218.3.4515.peg

11. (R)-4-Phosphopantothenate:L-Cysteine Ligase Ec:6.3.2.5
   D-4-Phosphopantothenate + CTP + L-cysteine => N-((R)-4-Phosphopantothenoyl)-L-cysteine + CMP + H+ + Diphosphate  (cytosol)
   Genes: 1136218.3.4515.peg

12. acyl-carrier protein synthase, EC 2.7.8.7
   apoprotein + CoA => acyl carrier protein + H+ + adenosine 3,5-bismonophosphate(4-)  (cytosol)
   Genes: O79_RS0102085

13. [acyl-carrier-protein] phosphodiesterase, EC 3.1.4.14
   acyl carrier protein + H2O => apoprotein + H+ + Pantetheine 4-phosphate  (cytosol)
   Genes: O79_RS0114970

Genes: O79_RS0124430, O79_RS0102085, O79_RS0114970, 1136218.3.3331_12.peg, 1136218.3.2985.peg, 1136218.3.3300.peg, 1136218.3.3301.peg, 1136218.3.4898_7.peg, 1136218.3.4515.peg, O79_RS0122335, 1136218.3.4510_15.peg

Subsystem: CoA synthesis